One subsystem of blankName (QuantitativeBiology/ai-hackathon-humangem), a genome-scale metabolic model of Homo sapiens: 11 reactions and 7 genes.

- H2O + pyridoxal-phosphate → Pi + pyridoxal in the cytosol. pyridoxal-5'-phosphate phosphohydrolase (EC 3.1.3.74), encoded by SH3BP1 or PHOSPHO2 or KLHL23 or PDXP. PMID 1322411, 14522954.
- ATP + pyridoxal → ADP + H+ + pyridoxal-phosphate in the cytosol. ATP:pyridoxal 5'-phosphotransferase (EC 2.7.1.35), encoded by PDXK. PMID 6088736.
- H2O2 + pyridoxal ⇌ O2 + pyridoxine in the cytosol. pyridoxine:oxygen oxidoreductase (deaminating) (EC 1.1.3.12, 1.4.3.5), encoded by PNPO. PMID 6088736, 9601034.
- ATP + pyridoxine → ADP + H+ + pyridoxine-phosphate in the cytosol. ATP:pyridoxine 5'-phosphotransferase (EC 2.7.1.35), encoded by PDXK. PMID 6088736.
- O2 + pyridoxine-phosphate → H2O2 + pyridoxal-phosphate in the cytosol. pyridoxine 5'-phosphate:oxygen oxidoreductase (EC 1.4.3.5), encoded by PNPO. PMID 6088736, 9601034.
- H2O + pyridoxine-phosphate → Pi + pyridoxine in the cytosol. pyridoxine-5'-phosphate phosphohydrolase (EC 3.1.3.74), encoded by PHOSPHO2 or PDXP.
- H2O + O2 + pyridoxal → 4-pyridoxate + H2O2 in the cytosol. pyridoxal:oxygen 4-oxidoreductase (EC 1.2.3.1), encoded by AOX1.
- ATP + pyridoxamine → ADP + H+ + pyridoxamine-phosphate in the cytosol. ATP:pyridoxal 5'-phosphotransferase (EC 2.7.1.35), encoded by PDXK. PMID 6088736.
- H2O + O2 + pyridoxamine-phosphate → H+ + H2O2 + NH3 + pyridoxal-phosphate in the cytosol. pyridoxamine-5'-phosphate:oxygen oxidoreductase (deaminating) (EC 1.4.3.5), encoded by PNPO. PMID 6088736, 9601034.
- H2O + pyridoxamine-phosphate → Pi + pyridoxamine in the cytosol. pyridoxamine-5'-phosphate phosphohydrolase (EC 3.1.3.74), encoded by PHOSPHO2 or PDXP.
- H2O + O2 + pyridoxamine → H+ + H2O2 + NH3 + pyridoxal in the cytosol. pyridoxamine:oxygen oxidoreductase (deaminating) (EC 1.4.3.5), encoded by PNPO. PMID 6088736, 9601034.

Subsystem: Vitamin B6 metabolism